A KEGG organism pathway
Organism: Bradyrhizobium genosp. P (Prokaryotes > Bacteria > Alphaproteobacteria > Bradyrhizobium) (part 3 of 3)
The steps and any description are KEGG's general ones. This genome's genes are matched to them by orthology.

Further reactions
  Pectin <=> Pectate. Pectin + n H2O <=> n Methanol + Pectate (R02362, EC 3.1.1.11). Catalysed by pectinesterase: ACP2YO_13095.
  Pectate <=> Digalacturonate. Pectate + H2O <=> Digalacturonate + Pectate (R02360, EC 3.2.1.15). Catalysed by polygalacturonase: ACP2YO_13100.
  2-Dehydro-3-deoxy-L-rhamnonate <=> 2,4-Diketo-3-deoxy-L-fuconate. 2-Dehydro-3-deoxy-L-rhamnonate + NAD+ <=> 2,4-Diketo-3-deoxy-L-fuconate + NADH + H+ (R11339, EC 1.1.1.401). Catalysed by 2-dehydro-3-deoxy-L-rhamnonate dehydrogenase (NAD+): ACP2YO_08020, ACP2YO_27845, ACP2YO_41950.
  (4R,7R)-4-Isopropenyl-7-methyl-2-oxo-oxepanone <=> (3R)-6-Hydroxy-3-isopropenyl-heptanoate. (4R,7R)-4-Isopropenyl-7-methyl-2-oxo-oxepanone + H2O <=> (3R)-6-Hydroxy-3-isopropenyl-heptanoate (R06390, EC 3.1.1.83). Catalysed by epsilon-lactone hydrolase: ACP2YO_09515.
  epsilon-Caprolactone <=> 6-Hydroxyhexanoic acid. epsilon-Caprolactone + H2O <=> 6-Hydroxyhexanoic acid (R03751, EC 3.1.1.17, 3.1.1.83). Catalysed by gluconolactonase: ACP2YO_10090, ACP2YO_10690, ACP2YO_32295, ACP2YO_32450, ACP2YO_38620; epsilon-lactone hydrolase: ACP2YO_09515.
  N-Succinyl-LL-2,6-diaminoheptanedioate <=> LL-2,6-Diaminoheptanedioate. N-Succinyl-LL-2,6-diaminoheptanedioate + H2O <=> Succinate + LL-2,6-Diaminoheptanedioate (R02734, EC 3.5.1.18). Catalysed by succinyl-diaminopimelate desuccinylase: dapE (ACP2YO_03565), ACP2YO_24160.
  LL-2,6-Diaminoheptanedioate <=> meso-2,6-Diaminoheptanedioate (R02735, EC 5.1.1.7). Catalysed by diaminopimelate epimerase: dapF (ACP2YO_02175).
  meso-2,6-Diaminoheptanedioate <=> L-Lysine. meso-2,6-Diaminoheptanedioate <=> L-Lysine + CO2 (R00451, EC 4.1.1.20). Catalysed by diaminopimelate decarboxylase: lysA (ACP2YO_05675).
  Vanillate <=> 3,4-Dihydroxybenzoate. Vanillate + Oxygen + NADH + H+ <=> 3,4-Dihydroxybenzoate + NAD+ + H2O + Formaldehyde (R05274, EC 1.14.13.82). Catalysed by vanillate monooxygenase: ACP2YO_45455; vanillate monooxygenase ferredoxin subunit: ACP2YO_28800.
  L-Fuculose 1-phosphate <=> (S)-Lactaldehyde + Glycerone phosphate. L-Fuculose 1-phosphate <=> Glycerone phosphate + (S)-Lactaldehyde (R02262, EC 4.1.2.17). Catalysed by L-fuculose-phosphate aldolase: ACP2YO_09900, ACP2YO_35540.
  2-Carboxy-2,5-dihydro-5-oxofuran-2-acetate <=> 3-Carboxy-cis,cis-muconate (R03307, EC 5.5.1.2). Catalysed by 3-carboxy-cis,cis-muconate cycloisomerase: ACP2YO_17580, pcaB (ACP2YO_46190).
  3-Hydroxy-2-methylpyridine-4,5-dicarboxylate <=> 3-Hydroxy-2-methylpyridine-5-carboxylate. 3-Hydroxy-2-methylpyridine-4,5-dicarboxylate <=> 3-Hydroxy-2-methylpyridine-5-carboxylate + CO2 (R03461, EC 4.1.1.51). Catalysed by 3-hydroxy-2-methylpyridine-4,5-dicarboxylate 4-decarboxylase: ACP2YO_08190.
  2-Carboxy-2,5-dihydro-5-oxofuran-2-acetate <=> 2-Oxo-2,3-dihydrofuran-5-acetate. 2-Carboxy-2,5-dihydro-5-oxofuran-2-acetate <=> 2-Oxo-2,3-dihydrofuran-5-acetate + CO2 (R03470, EC 4.1.1.44). Catalysed by 4-carboxymuconolactone decarboxylase: ACP2YO_03405, ACP2YO_05695, ACP2YO_17570, ACP2YO_46200.
  Geranoyl-CoA <=> 3-(4-Methylpent-3-en-1-yl)pent-2-enedioyl-CoA. ATP + Geranoyl-CoA + HCO3- <=> ADP + Orthophosphate + 3-(4-Methylpent-3-en-1-yl)pent-2-enedioyl-CoA (R03494, EC 6.4.1.5). Catalysed by geranyl-CoA carboxylase alpha subunit: ACP2YO_03200; geranyl-CoA carboxylase beta subunit: ACP2YO_03195.
  3-Hydroxy-3-(4-methylpent-3-en-1-yl)glutaryl-CoA <=> 7-Methyl-3-oxo-6-octenoyl-CoA. 3-Hydroxy-3-(4-methylpent-3-en-1-yl)glutaryl-CoA <=> 7-Methyl-3-oxo-6-octenoyl-CoA + Acetate (R08090, EC 4.1.3.4). Catalysed by hydroxymethylglutaryl-CoA lyase: ACP2YO_00840, ACP2YO_25285.
  7-Methyl-3-oxo-6-octenoyl-CoA <=> 5-Methylhex-4-enoyl-CoA + Acetyl-CoA. 7-Methyl-3-oxo-6-octenoyl-CoA + CoA <=> 5-Methylhex-4-enoyl-CoA + Acetyl-CoA (R08091, EC 2.3.1.16). Catalysed by acetyl-CoA acyltransferase: ACP2YO_07020, ACP2YO_29850, ACP2YO_45905.
  (2E)-5-Methylhexa-2,4-dienoyl-CoA <=> 3-Hydroxy-5-methylhex-4-enoyl-CoA. (2E)-5-Methylhexa-2,4-dienoyl-CoA + H2O <=> 3-Hydroxy-5-methylhex-4-enoyl-CoA (R08093, EC 4.2.1.17). Catalysed by enoyl-CoA hydratase: ACP2YO_28705, ACP2YO_31335; 3-hydroxyacyl-CoA dehydrogenase / enoyl-CoA hydratase / 3-hydroxybutyryl-CoA epimerase: ACP2YO_10705, ACP2YO_45220.
  3-Hydroxy-5-methylhex-4-enoyl-CoA <=> 5-Methyl-3-oxo-4-hexenoyl-CoA. 3-Hydroxy-5-methylhex-4-enoyl-CoA + NAD+ <=> 5-Methyl-3-oxo-4-hexenoyl-CoA + NADH + H+ (R08094, EC 1.1.1.35). Catalysed by 3-hydroxyacyl-CoA dehydrogenase / enoyl-CoA hydratase / 3-hydroxybutyryl-CoA epimerase: ACP2YO_10705, ACP2YO_45220.
  5-Methyl-3-oxo-4-hexenoyl-CoA <=> 3-Methylcrotonyl-CoA. 5-Methyl-3-oxo-4-hexenoyl-CoA + CoA <=> 3-Methylcrotonyl-CoA + Acetyl-CoA (R08095, EC 2.3.1.16). Catalysed by acetyl-CoA acyltransferase: ACP2YO_07020, ACP2YO_29850, ACP2YO_45905.
  (S)-Mandelate <=> (R)-Mandelate (R03791, EC 5.1.2.2). Catalysed by mandelate racemase: ACP2YO_08530, ACP2YO_22740, ACP2YO_41715.
  (S)-4-Hydroxymandelate <=> 4-Hydroxyphenylglyoxylate. (S)-4-Hydroxymandelate + Acceptor <=> 4-Hydroxyphenylglyoxylate + Reduced acceptor (R04160, EC 1.1.99.31). Catalysed by (S)-mandelate dehydrogenase: ACP2YO_13560, ACP2YO_41705.
  4-Hydroxyphenylglyoxylate <=> 4-Hydroxybenzaldehyde. 4-Hydroxyphenylglyoxylate <=> 4-Hydroxybenzaldehyde + CO2 (R02672, EC 4.1.1.7). Catalysed by benzoylformate decarboxylase: mdlC (ACP2YO_39260), ACP2YO_41125, mdlC (ACP2YO_41700).
  (S)-4-Hydroxymandelate <=> (R)-4-Hydroxymandelate (R04161, EC 5.1.2.2). Catalysed by mandelate racemase: ACP2YO_08530, ACP2YO_22740, ACP2YO_41715.
  [(1R)-2,2,3-Trimethyl-5-oxocyclopent-3-enyl]acetyl-CoA <=> [(2R)-3,3,4-Trimethyl-6-oxo-3,6-dihydro-1H-pyran-2-yl]acetyl-CoA. [(1R)-2,2,3-Trimethyl-5-oxocyclopent-3-enyl]acetyl-CoA + Oxygen + NADPH + H+ <=> [(2R)-3,3,4-Trimethyl-6-oxo-3,6-dihydro-1H-pyran-2-yl]acetyl-CoA + NADP+ + H2O (R10044, EC 1.14.13.160). Catalysed by (2,2,3-trimethyl-5-oxocyclopent-3-enyl)acetyl-CoA 1,5-monooxygenase: ACP2YO_32875, ACP2YO_38420.
  2-Chloromaleylacetate <=> 2-Maleylacetate. 2-Chloromaleylacetate + NADH <=> 2-Maleylacetate + NAD+ + Cl- (R05355, EC 1.3.1.32). Catalysed by maleylacetate reductase: ACP2YO_03240, ACP2YO_08150, ACP2YO_09640, ACP2YO_29835, ACP2YO_39450.
  O-Phospho-L-serine <=> 3-Phosphonooxypyruvate. O-Phospho-L-serine + 2-Oxoglutarate <=> 3-Phosphonooxypyruvate + L-Glutamate (R04173, EC 2.6.1.52). Catalysed by phosphoserine aminotransferase: ACP2YO_07010.
  2,3,4,5-Tetrahydrodipicolinate <=> (2S,4S)-4-Hydroxy-2,3,4,5-tetrahydrodipicolinate. 2,3,4,5-Tetrahydrodipicolinate + NAD+ + H2O <=> (2S,4S)-4-Hydroxy-2,3,4,5-tetrahydrodipicolinate + NADH + H+ (R04198, EC 1.17.1.8). Catalysed by 4-hydroxy-tetrahydrodipicolinate reductase: dapB (ACP2YO_00910).
  2,3,4,5-Tetrahydrodipicolinate <=> (2S,4S)-4-Hydroxy-2,3,4,5-tetrahydrodipicolinate. 2,3,4,5-Tetrahydrodipicolinate + NADP+ + H2O <=> (2S,4S)-4-Hydroxy-2,3,4,5-tetrahydrodipicolinate + NADPH + H+ (R04199, EC 1.17.1.8). Catalysed by 4-hydroxy-tetrahydrodipicolinate reductase: dapB.
  Protoanemonin <=> cis-Acetylacrylate. Protoanemonin + H2O <=> cis-Acetylacrylate (R05510, EC 3.1.1.45). Catalysed by carboxymethylenebutenolidase: ACP2YO_10995, ACP2YO_18195, ACP2YO_40230, ACP2YO_47625, ACP2YO_47750.
  2-Pyrone-4,6-dicarboxylate <=> (1E)-4-Oxobut-1-ene-1,2,4-tricarboxylate. 2-Pyrone-4,6-dicarboxylate + H2O <=> (1E)-4-Oxobut-1-ene-1,2,4-tricarboxylate (R04277, EC 3.1.1.57). Catalysed by 2-pyrone-4,6-dicarboxylate lactonase: ACP2YO_21395.
  2-Bromomaleylacetate <=> 2-Maleylacetate. 2-Bromomaleylacetate + NADH + H+ <=> 2-Maleylacetate + NAD+ + Bromide (R07781, EC 1.3.1.32). Catalysed by maleylacetate reductase: ACP2YO_03240, ACP2YO_08150, ACP2YO_09640, ACP2YO_29835, ACP2YO_39450.
  2,3,4,5-Tetrahydrodipicolinate <=> N-Succinyl-2-L-amino-6-oxoheptanedioate. Succinyl-CoA + 2,3,4,5-Tetrahydrodipicolinate + H2O <=> CoA + N-Succinyl-2-L-amino-6-oxoheptanedioate (R04365, EC 2.3.1.117). Catalysed by 2,3,4,5-tetrahydropyridine-2,6-dicarboxylate N-succinyltransferase: dapD (ACP2YO_03575), dapD (ACP2YO_24205).
  N-Succinyl-LL-2,6-diaminoheptanedioate <=> N-Succinyl-2-L-amino-6-oxoheptanedioate. N-Succinyl-LL-2,6-diaminoheptanedioate + 2-Oxoglutarate <=> N-Succinyl-2-L-amino-6-oxoheptanedioate + L-Glutamate (R04475, EC 2.6.1.17). Catalysed by acetylornithine/N-succinyldiaminopimelate aminotransferase: ACP2YO_04720, ACP2YO_24250; N-succinyldiaminopimelate aminotransferase: ACP2YO_01285, ACP2YO_28110.
  4-Carboxy-4-hydroxy-2-oxoadipate <=> (1E,3E)-4-Hydroxybuta-1,3-diene-1,2,4-tricarboxylate. 4-Carboxy-4-hydroxy-2-oxoadipate <=> (1E)-4-Oxobut-1-ene-1,2,4-tricarboxylate + H2O (R04478, EC 4.2.1.83). Catalysed by 4-oxalmesaconate hydratase: ACP2YO_10230.
  cis-4-Carboxymethylenebut-2-en-4-olide <=> 2-Maleylacetate. cis-4-Carboxymethylenebut-2-en-4-olide + H2O <=> 2-Maleylacetate (R03893, EC 3.1.1.45). Catalysed by carboxymethylenebutenolidase: ACP2YO_10995, ACP2YO_18195, ACP2YO_40230, ACP2YO_47625, ACP2YO_47750.
  3-Sulfocatechol <=> 2-Hydroxymuconate. 3-Sulfocatechol + Oxygen + H2O <=> 2-Hydroxymuconate + Sulfite (R07795, EC 1.13.11.2). Catalysed by catechol 2,3-dioxygenase: ACP2YO_03400.
  Ethanol <=> Acetaldehyde. Ethanol + 2 Ferricytochrome c <=> 2 Ferrocytochrome c + Acetaldehyde + 2 H+ (R05198, EC 1.1.2.8). Catalysed by alcohol dehydrogenase (cytochrome c): ACP2YO_18685.
  Parathion <=> Paraoxon. Parathion + [Reduced NADPH---hemoprotein reductase] + Oxygen <=> Paraoxon + [Oxidized NADPH---hemoprotein reductase] + Sulfur + H2O (R05259, EC 1.14.14.1). Catalysed by cytochrome P450 / NADPH-cytochrome P450 reductase: ACP2YO_32060.
  1,2-Dichloroethane <=> 2-Chloroethanol. 1,2-Dichloroethane + H2O <=> 2-Chloroethanol + Hydrochloric acid (R05284, EC 3.8.1.5). Catalysed by haloalkane dehalogenase: ACP2YO_06565, ACP2YO_07410, ACP2YO_08045, ACP2YO_22700, ACP2YO_33935, ACP2YO_42120.
  2-Chloroethanol <=> Chloroacetaldehyde. 2-Chloroethanol + 2 Ferricytochrome c <=> Chloroacetaldehyde + 2 Ferrocytochrome c + 2 H+ (R05285, EC 1.1.2.8). Catalysed by alcohol dehydrogenase (cytochrome c): ACP2YO_18685.
  Chloroacetaldehyde <=> Chloroacetic acid. Chloroacetaldehyde + NAD+ + H2O <=> Chloroacetic acid + NADH + H+ (R05286, EC 1.2.1.3). Catalysed by aldehyde dehydrogenase (NAD+): ACP2YO_10205, ACP2YO_29950, ACP2YO_32300, ACP2YO_32395, ACP2YO_41145.
  Chloroacetic acid <=> Glycolate. Chloroacetic acid + H2O <=> Glycolate + Hydrochloric acid (R05287, EC 3.8.1.2, 3.8.1.3). Catalysed by 2-haloacid dehalogenase: ACP2YO_08575, ACP2YO_25615, ACP2YO_40835; haloacetate dehalogenase: ACP2YO_40530.
  trans-1,3-Dichloropropene <=> trans-3-Chloro-2-propene-1-ol. trans-1,3-Dichloropropene + H2O <=> trans-3-Chloro-2-propene-1-ol + Hydrochloric acid (R05367, EC 3.8.1.5). Catalysed by haloalkane dehalogenase: ACP2YO_06565, ACP2YO_07410, ACP2YO_08045, ACP2YO_22700, ACP2YO_33935, ACP2YO_42120.
  trans-3-Chloro-2-propene-1-ol <=> trans-3-Chloroallyl aldehyde. trans-3-Chloro-2-propene-1-ol + NAD+ <=> trans-3-Chloroallyl aldehyde + NADH + H+ (R05233, EC 1.1.1.1). Catalysed by alcohol dehydrogenase: ACP2YO_02140; S-(hydroxymethyl)glutathione dehydrogenase / alcohol dehydrogenase: ACP2YO_18845, ACP2YO_29290, ACP2YO_45955; alcohol dehydrogenase, propanol-preferring: ACP2YO_26925, ACP2YO_32530.
  trans-3-Chloroallyl aldehyde <=> trans-3-Chloroacrylic acid. trans-3-Chloroallyl aldehyde + H2O <=> trans-3-Chloroacrylic acid + 2 H+ (R05237, EC 1.2.1.3). Catalysed by aldehyde dehydrogenase (NAD+): ACP2YO_10205, ACP2YO_29950, ACP2YO_32300, ACP2YO_32395, ACP2YO_41145.
  cis-1,3-Dichloropropene <=> cis-3-Chloro-2-propene-1-ol. cis-1,3-Dichloropropene + H2O <=> cis-3-Chloro-2-propene-1-ol + Hydrochloric acid (R05368, EC 3.8.1.5). Catalysed by haloalkane dehalogenase: ACP2YO_06565, ACP2YO_07410, ACP2YO_08045, ACP2YO_22700, ACP2YO_33935, ACP2YO_42120.
  cis-3-Chloro-2-propene-1-ol <=> cis-3-Chloroallyl aldehyde. cis-3-Chloro-2-propene-1-ol + NAD+ <=> cis-3-Chloroallyl aldehyde + NADH + H+ (R05234, EC 1.1.1.1). Catalysed by alcohol dehydrogenase: ACP2YO_02140; S-(hydroxymethyl)glutathione dehydrogenase / alcohol dehydrogenase: ACP2YO_18845, ACP2YO_29290, ACP2YO_45955; alcohol dehydrogenase, propanol-preferring: ACP2YO_26925, ACP2YO_32530.
  cis-3-Chloroallyl aldehyde <=> cis-3-Chloroacrylic acid. cis-3-Chloroallyl aldehyde + H2O <=> cis-3-Chloroacrylic acid + 2 H+ (R05238, EC 1.2.1.3). Catalysed by aldehyde dehydrogenase (NAD+): ACP2YO_10205, ACP2YO_29950, ACP2YO_32300, ACP2YO_32395, ACP2YO_41145.
  1,3,4,6-Tetrachloro-1,4-cyclohexadiene <=> 2,4,5-Trichloro-2,5-cyclohexadiene-1-ol. 1,3,4,6-Tetrachloro-1,4-cyclohexadiene + H2O <=> 2,4,5-Trichloro-2,5-cyclohexadiene-1-ol + Hydrochloric acid (R05369, EC 3.8.1.5). Catalysed by haloalkane dehalogenase: ACP2YO_06565, ACP2YO_07410, ACP2YO_08045, ACP2YO_22700, ACP2YO_33935, ACP2YO_42120.
  2,4,5-Trichloro-2,5-cyclohexadiene-1-ol <=> 2,5-Dichloro-2,5-cyclohexadiene-1,4-diol. 2,4,5-Trichloro-2,5-cyclohexadiene-1-ol + H2O <=> 2,5-Dichloro-2,5-cyclohexadiene-1,4-diol + Hydrochloric acid (R05370, EC 3.8.1.5). Catalysed by haloalkane dehalogenase: ACP2YO_06565, ACP2YO_07410, ACP2YO_08045, ACP2YO_22700, ACP2YO_33935, ACP2YO_42120.
  2,4-Dichlorophenoxyacetate <=> 2,4-Dichlorophenol. 2,4-Dichlorophenoxyacetate + 2-Oxoglutarate + Oxygen <=> 2,4-Dichlorophenol + Glyoxylate + Succinate + CO2 (R05419, EC 1.14.11.-). Catalysed by 2,4-dichlorophenoxyacetate dioxygenase: ACP2YO_03230, ACP2YO_05395.
  2,4-Dichlorophenol <=> 3,5-Dichlorocatechol. 2,4-Dichlorophenol + Oxygen + NADPH + H+ <=> 3,5-Dichlorocatechol + NADP+ + H2O (R03997, EC 1.14.13.20). Catalysed by 2,4-dichlorophenol 6-monooxygenase: ACP2YO_41970.
  3-Vinylcatechol <=> 2-Hydroxy-6-oxoocta-2,4,7-trienoate. 3-Vinylcatechol + Oxygen <=> 2-Hydroxy-6-oxoocta-2,4,7-trienoate (R05404, EC 1.13.11.2). Catalysed by catechol 2,3-dioxygenase: ACP2YO_03400.
  Benzoylacetyl-CoA <=> Benzoyl-CoA. Benzoylacetyl-CoA + CoA <=> Benzoyl-CoA + Acetyl-CoA (R05506, EC 2.3.1.16). Catalysed by acetyl-CoA acyltransferase: ACP2YO_07020, ACP2YO_29850, ACP2YO_45905.
  3-(2,3-Dihydroxyphenyl)propanoate <=> 2-Hydroxy-6-oxonona-2,4-diene-1,9-dioate. 3-(2,3-Dihydroxyphenyl)propanoate + Oxygen <=> 2-Hydroxy-6-oxonona-2,4-diene-1,9-dioate (R04376, EC 1.13.11.16). Catalysed by 2,3-dihydroxyphenylpropionate 1,2-dioxygenase: ACP2YO_41975.
  Phenylpropanoate <=> trans-Cinnamate. Phenylpropanoate + NAD+ <=> trans-Cinnamate + NADH + H+ (R02252, EC 1.3.1.31). Catalysed by 2-enoate reductase: ACP2YO_21435.
  3-(3-Hydroxyphenyl)propanoic acid <=> 3-(2,3-Dihydroxyphenyl)propanoate. 3-(3-Hydroxyphenyl)propanoic acid + Oxygen + NADH + H+ <=> 3-(2,3-Dihydroxyphenyl)propanoate + H2O + NAD+ (R06786, EC 1.14.13.127). Catalysed by 3-(3-hydroxy-phenyl)propionate hydroxylase: ACP2YO_02855, ACP2YO_14545.
  Phenylpropanoate <=> cis-3-(Carboxy-ethyl)-3,5-cyclo-hexadiene-1,2-diol. Phenylpropanoate + Oxygen + NADH + H+ <=> cis-3-(Carboxy-ethyl)-3,5-cyclo-hexadiene-1,2-diol + NAD+ (R06782, EC 1.14.12.19). Catalysed by 3-phenylpropionate/trans-cinnamate dioxygenase ferredoxin reductase component: ACP2YO_32245.
  Chloroethylene oxide <=> 2-Chloro-2-hydroxyethyl-CoM. Chloroethylene oxide + Coenzyme M <=> 2-Chloro-2-hydroxyethyl-CoM (R11899, EC 4.4.1.23). Catalysed by 2-hydroxypropyl-CoM lyase: ACP2YO_07455.
  4-Chlorophenoxyacetate <=> 4-Chlorophenol. 4-Chlorophenoxyacetate + 2-Oxoglutarate + Oxygen <=> 4-Chlorophenol + Glyoxylate + Succinate + CO2 (R05493, EC 1.14.11.-). Catalysed by 2,4-dichlorophenoxyacetate dioxygenase: ACP2YO_03230, ACP2YO_05395.
  4-Chlorophenol <=> 4-Chlorocatechol. 4-Chlorophenol + Oxygen + NADPH + H+ <=> 4-Chlorocatechol + NADP+ + H2O (R05441, EC 1.14.13.20). Catalysed by 2,4-dichlorophenol 6-monooxygenase: ACP2YO_41970.
  4-Chlorocatechol <=> 5-Chloro-2-hydroxymuconic semialdehyde. 4-Chlorocatechol + Oxygen <=> 5-Chloro-2-hydroxymuconic semialdehyde (R05406, EC 1.13.11.2). Catalysed by catechol 2,3-dioxygenase: ACP2YO_03400.
  cis-2-Chloro-4-carboxymethylenebut-2-en-1,4-olide <=> 2-Chloromaleylacetate. cis-2-Chloro-4-carboxymethylenebut-2-en-1,4-olide + H2O <=> 2-Chloromaleylacetate (R05511, EC 3.1.1.45). Catalysed by carboxymethylenebutenolidase: ACP2YO_10995, ACP2YO_18195, ACP2YO_40230, ACP2YO_47625, ACP2YO_47750.
  trans-4-Carboxymethylenebut-2-en-4-olide <=> 2-Maleylacetate. trans-4-Carboxymethylenebut-2-en-4-olide + H2O <=> 2-Maleylacetate (R06838, EC 3.1.1.45). Catalysed by carboxymethylenebutenolidase: ACP2YO_10995, ACP2YO_18195, ACP2YO_40230, ACP2YO_47625, ACP2YO_47750.
  1-Carboxybiuret <=> Urea-1,3-dicarboxylate. 1-Carboxybiuret + H2O <=> Urea-1,3-dicarboxylate + Ammonia (R12333, EC 3.5.1.131). Catalysed by 1-carboxybiuret hydrolase: ACP2YO_04500.
  Urea-1-carboxylate <=> CO2. Urea-1-carboxylate + H2O <=> 2 CO2 + 2 Ammonia (R00005, EC 3.5.1.54). Catalysed by allophanate hydrolase: atzF (ACP2YO_04515).
  Biuret <=> Urea-1-carboxylate. Biuret + H2O <=> Urea-1-carboxylate + Ammonia (R05563, EC 3.5.1.84). Catalysed by biuret amidohydrolase: ACP2YO_33085, ACP2YO_33130.
  Ferulate <=> Feruloyl-CoA. Ferulate + CoA + ATP <=> Feruloyl-CoA + Products of ATP breakdown (R05744, EC 6.2.1.34). Catalysed by trans-feruloyl-CoA synthase: ACP2YO_04525, ACP2YO_09545, ACP2YO_09600, ACP2YO_28695, ACP2YO_45700, ACP2YO_45885.
  N-Cyclohexylformamide <=> Cyclohexyl isocyanide. N-Cyclohexylformamide <=> Cyclohexyl isocyanide + H2O (R05771, EC 4.2.1.103). Catalysed by cyclohexyl-isocyanide hydratase: ACP2YO_26010, ACP2YO_41295.
  (4S,7R)-4-Isopropenyl-7-methyl-2-oxo-oxepanone <=> (3S)-6-Hydroxy-3-isopropenyl-heptanoate. (4S,7R)-4-Isopropenyl-7-methyl-2-oxo-oxepanone + H2O <=> (3S)-6-Hydroxy-3-isopropenyl-heptanoate (R06392, EC 3.1.1.83). Catalysed by epsilon-lactone hydrolase: ACP2YO_09515.
  (R)-Limonene <=> Limonene-1,2-epoxide. (R)-Limonene + NADH + Oxygen + H+ <=> Limonene-1,2-epoxide + NAD+ + H2O (R06398, EC 1.14.13.107). Catalysed by limonene 1,2-monooxygenase: ACP2YO_36320, ACP2YO_47490.
  2,5-Dichloro-carboxymethylenebut-2-en-4-olide <=> 2,5-Dichloro-4-oxohex-2-enedioate. 2,5-Dichloro-carboxymethylenebut-2-en-4-olide + H2O <=> 2,5-Dichloro-4-oxohex-2-enedioate (R06835, EC 3.1.1.45). Catalysed by carboxymethylenebutenolidase: ACP2YO_10995, ACP2YO_18195, ACP2YO_40230, ACP2YO_47625, ACP2YO_47750.
  2,5-Dichloro-4-oxohex-2-enedioate <=> 2-Chloro-3-oxoadipate. 2,5-Dichloro-4-oxohex-2-enedioate + 2 NADH + 2 H+ <=> 2-Chloro-3-oxoadipate + Hydrochloric acid + 2 NAD+ (R06848, EC 1.3.1.32). Catalysed by maleylacetate reductase: ACP2YO_03240, ACP2YO_08150, ACP2YO_09640, ACP2YO_29835, ACP2YO_39450.
  4'-Hydroxyacetophenone <=> 4-Hydroxyphenyl acetate. 4'-Hydroxyacetophenone + NADPH + H+ + Oxygen <=> 4-Hydroxyphenyl acetate + NADP+ + H2O (R06892, EC 1.14.13.84). Catalysed by 4-hydroxyacetophenone monooxygenase: ACP2YO_15035.
  4-Hydroxyphenacyl alcohol <=> 4-Hydroxybenzoate. 4-Hydroxyphenacyl alcohol + Oxygen <=> 4-Hydroxybenzoate + Formate (R01305, EC 1.13.11.41). Catalysed by 2,4'-dihydroxyacetophenone dioxygenase: ACP2YO_42020.
  1-Hydroxymethylnaphthalene <=> 1-Naphthaldehyde. 1-Hydroxymethylnaphthalene + NAD+ <=> 1-Naphthaldehyde + NADH + H+ (R06917, EC 1.1.1.1). Catalysed by alcohol dehydrogenase: ACP2YO_02140; S-(hydroxymethyl)glutathione dehydrogenase / alcohol dehydrogenase: ACP2YO_18845, ACP2YO_29290, ACP2YO_45955; alcohol dehydrogenase, propanol-preferring: ACP2YO_26925, ACP2YO_32530.
  (2-Naphthyl)methanol <=> 2-Naphthaldehyde. (2-Naphthyl)methanol + NAD+ <=> 2-Naphthaldehyde + NADH + H+ (R06927, EC 1.1.1.1). Catalysed by alcohol dehydrogenase: ACP2YO_02140; S-(hydroxymethyl)glutathione dehydrogenase / alcohol dehydrogenase: ACP2YO_18845, ACP2YO_29290, ACP2YO_45955; alcohol dehydrogenase, propanol-preferring: ACP2YO_26925, ACP2YO_32530.
  Phenylacetonitrile <=> 2-Phenylacetamide. Phenylacetonitrile + H2O <=> 2-Phenylacetamide (R07854, EC 4.2.1.84). Catalysed by nitrile hydratase subunit alpha: nthA; nitrile hydratase subunit beta: nthB.
  2-Phenylacetamide <=> Phenylacetic acid. 2-Phenylacetamide + H2O <=> Phenylacetic acid + Ammonia (R02540, EC 3.5.1.4). Catalysed by amidase: ACP2YO_17125, ACP2YO_17705, ACP2YO_29730, ACP2YO_30565, ACP2YO_30605, ACP2YO_31915, ACP2YO_38725, ACP2YO_45945, ACP2YO_47040.
  Phenylacetonitrile <=> Phenylacetic acid. Phenylacetonitrile + 2 H2O <=> Phenylacetic acid + Ammonia (R07855, EC 3.5.5.1). Catalysed by nitrilase: ACP2YO_21800.
  (S)-Mandelate <=> alpha-Oxo-benzeneacetic acid. (S)-Mandelate + FMN <=> alpha-Oxo-benzeneacetic acid + Reduced FMN (R07664, EC 1.1.99.31). Catalysed by (S)-mandelate dehydrogenase: ACP2YO_13560, ACP2YO_41705.
  alpha-Oxo-benzeneacetic acid <=> Benzaldehyde. alpha-Oxo-benzeneacetic acid <=> Benzaldehyde + CO2 (R01764, EC 4.1.1.7). Catalysed by benzoylformate decarboxylase: mdlC, ACP2YO_41125.
  beta-1,2,3,4,5,6-Hexachlorocyclohexane <=> beta-2,3,4,5,6-Pentachlorocyclohexanol. beta-1,2,3,4,5,6-Hexachlorocyclohexane + H2O <=> beta-2,3,4,5,6-Pentachlorocyclohexanol + Hydrochloric acid (R07669, EC 3.8.1.5). Catalysed by haloalkane dehalogenase: ACP2YO_06565, ACP2YO_07410, ACP2YO_08045, ACP2YO_22700, ACP2YO_33935, ACP2YO_42120.
  beta-2,3,4,5,6-Pentachlorocyclohexanol <=> beta-2,3,5,6-Tetrachloro-1,4-cyclohexanediol. beta-2,3,4,5,6-Pentachlorocyclohexanol + H2O <=> beta-2,3,5,6-Tetrachloro-1,4-cyclohexanediol + Hydrochloric acid (R07670, EC 3.8.1.5). Catalysed by haloalkane dehalogenase: ACP2YO_06565, ACP2YO_07410, ACP2YO_08045, ACP2YO_22700, ACP2YO_33935, ACP2YO_42120.
  Bromoxynil <=> 3,5-Dibromo-4-hydroxybenzamide. Bromoxynil + H2O <=> 3,5-Dibromo-4-hydroxybenzamide (R07780, EC 4.2.1.84). Catalysed by nitrile hydratase subunit alpha: nthA; nitrile hydratase subunit beta: nthB.
  Thiobenzamide <=> Thiobenzamide S-oxide. Thiobenzamide + Oxygen + NADPH + H+ <=> Thiobenzamide S-oxide + NADP+ + H2O (R07836, EC 1.14.13.-). Catalysed by monooxygenase: ACP2YO_46610.
  Thiobenzamide S-oxide <=> Thiobenzamide S,S-dioxide. Thiobenzamide S-oxide + NADPH + H+ + Oxygen <=> Thiobenzamide S,S-dioxide + NADP+ + H2O (R07837, EC 1.14.13.-). Catalysed by monooxygenase: ACP2YO_46610.
  Benzonitrile <=> Benzoate. Benzonitrile + 2 H2O <=> Benzoate + Ammonia (R05591, EC 3.5.5.1). Catalysed by nitrilase: ACP2YO_21800.
  Benzonitrile <=> Benzamide. Benzonitrile + H2O <=> Benzamide (R05596, EC 4.2.1.84). Catalysed by nitrile hydratase subunit alpha: nthA; nitrile hydratase subunit beta: nthB.
  Benzamide <=> Benzoate. Benzamide + H2O <=> Benzoate + Ammonia (R05590, EC 3.5.1.4). Catalysed by amidase: ACP2YO_17125, ACP2YO_17705, ACP2YO_29730, ACP2YO_30565, ACP2YO_30605, ACP2YO_31915, ACP2YO_38725, ACP2YO_45945, ACP2YO_47040.
  Trinitrotoluene <=> 4-Hydroxylamino-2,6-dinitrotoluene. Trinitrotoluene + 2 NADPH + 2 H+ <=> 4-Hydroxylamino-2,6-dinitrotoluene + 2 NADP+ + H2O (R08014, EC 1.-.-.-). Catalysed by N-ethylmaleimide reductase: ACP2YO_07970, ACP2YO_08080, ACP2YO_10785, ACP2YO_33940, ACP2YO_33965, ACP2YO_41135, ACP2YO_42055, ACP2YO_42130, ACP2YO_44150.
  Trinitrotoluene <=> 4-Hydroxylamino-2,6-dinitrotoluene. Trinitrotoluene + 2 NADH + 2 H+ <=> 4-Hydroxylamino-2,6-dinitrotoluene + 2 NAD+ + H2O (R08017, EC 1.-.-.-). Catalysed by N-ethylmaleimide reductase: ACP2YO_07970, ACP2YO_08080, ACP2YO_10785, ACP2YO_33940, ACP2YO_33965, ACP2YO_41135, ACP2YO_42055, ACP2YO_42130, ACP2YO_44150.
  Trinitrotoluene <=> 2-Hydroxylamino-4,6-dinitrotoluene. Trinitrotoluene + 2 NADH + 2 H+ <=> 2-Hydroxylamino-4,6-dinitrotoluene + 2 NAD+ + H2O (R08042, EC 1.-.-.-). Catalysed by N-ethylmaleimide reductase: ACP2YO_07970, ACP2YO_08080, ACP2YO_10785, ACP2YO_33940, ACP2YO_33965, ACP2YO_41135, ACP2YO_42055, ACP2YO_42130, ACP2YO_44150.
  Links (R)-(+)-Citronellal and Citronellate. (R)-(+)-Citronellal + NAD+ + H2O <=> Citronellate + NADH + H+ (R08087, EC 1.2.1.-). Catalysed by citronellol/citronellal dehydrogenase: ACP2YO_27215; citronellol/citronellal dehydrogenase: ACP2YO_01425.
  Citronellyl-CoA <=> Geranoyl-CoA. Citronellyl-CoA + Acceptor <=> Geranoyl-CoA + Reduced acceptor (R08089, EC 1.3.99.-). Catalysed by citronellyl-CoA dehydrogenase: ACP2YO_03165.
  Links (S)-(-)-Citronellal and Citronellate. (S)-(-)-Citronellal + NAD+ + H2O <=> Citronellate + NADH + H+ (R08096, EC 1.2.1.-). Catalysed by citronellol/citronellal dehydrogenase: ACP2YO_27215; citronellol/citronellal dehydrogenase: ACP2YO_01425.
  5-Fluoromuconolactone <=> 2-Maleylacetate. 5-Fluoromuconolactone + H2O <=> 2-Maleylacetate + Hydrofluoric acid (R08120, EC 3.1.1.45). Catalysed by carboxymethylenebutenolidase: ACP2YO_10995, ACP2YO_18195, ACP2YO_40230, ACP2YO_47625, ACP2YO_47750.
  4-Fluoromuconolactone <=> 2-Maleylacetate. 4-Fluoromuconolactone + H2O <=> 2-Maleylacetate + Hydrofluoric acid (R08121, EC 3.1.1.45). Catalysed by carboxymethylenebutenolidase: ACP2YO_10995, ACP2YO_18195, ACP2YO_40230, ACP2YO_47625, ACP2YO_47750.
  L-Fucose <=> L-Fucono-1,5-lactone. L-Fucose + NAD+ <=> L-Fucono-1,5-lactone + NADH + H+ (R08926, EC 1.1.1.122). Catalysed by D-threo-aldose 1-dehydrogenase: ACP2YO_33870, ACP2YO_39540.
  L-Fucono-1,5-lactone <=> L-Fuconate. L-Fucono-1,5-lactone + H2O <=> L-Fuconate (R10689, EC 3.1.1.120). Catalysed by L-fucono-1,5-lactonase: ACP2YO_39535.
  2-Dehydro-3-deoxy-L-fuconate <=> 2,4-Diketo-3-deoxy-L-fuconate. 2-Dehydro-3-deoxy-L-fuconate + NAD+ <=> 2,4-Diketo-3-deoxy-L-fuconate + NADH + H+ (R10690, EC 1.1.1.434). Catalysed by 2-dehydro-3-deoxy-L-fuconate 4-dehydrogenase: ACP2YO_27840.
  2,3,5-Trichlorodienelactone <=> 2,3,5-Trichloromaleylacetate. 2,3,5-Trichlorodienelactone + H2O <=> 2,3,5-Trichloromaleylacetate (R09136, EC 3.1.1.45). Catalysed by carboxymethylenebutenolidase: ACP2YO_10995, ACP2YO_18195, ACP2YO_40230, ACP2YO_47625, ACP2YO_47750.
  2,3,5-Trichloromaleylacetate <=> 2,4-Dichloro-3-oxoadipate. 2,3,5-Trichloromaleylacetate + 2 NADH + 2 H+ <=> 2,4-Dichloro-3-oxoadipate + 2 NAD+ + Hydrochloric acid (R09137, EC 1.3.1.32). Catalysed by maleylacetate reductase: ACP2YO_03240, ACP2YO_08150, ACP2YO_09640, ACP2YO_29835, ACP2YO_39450.
  2,3,5-Trichloromaleylacetate <=> 2,4-Dichloro-3-oxoadipate. 2,3,5-Trichloromaleylacetate + 2 NADPH + 2 H+ <=> 2,4-Dichloro-3-oxoadipate + 2 NADP+ + Hydrochloric acid (R09138, EC 1.3.1.32). Catalysed by maleylacetate reductase: ACP2YO_03240, ACP2YO_08150, ACP2YO_09640, ACP2YO_29835, ACP2YO_39450.
  3-Chloro-2-methyldienelactone <=> 3-Chloro-2-methylmaleylacetate. 3-Chloro-2-methyldienelactone + H2O <=> 3-Chloro-2-methylmaleylacetate (R09220, EC 3.1.1.45). Catalysed by carboxymethylenebutenolidase: ACP2YO_10995, ACP2YO_18195, ACP2YO_40230, ACP2YO_47625, ACP2YO_47750.
  2-Chloro-5-methyl-cis-dienelactone <=> 2-Chloro-5-methylmaleylacetate. 2-Chloro-5-methyl-cis-dienelactone + H2O <=> 2-Chloro-5-methylmaleylacetate (R09222, EC 3.1.1.45). Catalysed by carboxymethylenebutenolidase: ACP2YO_10995, ACP2YO_18195, ACP2YO_40230, ACP2YO_47625, ACP2YO_47750.
  2-Chloro-5-methylmaleylacetate <=> 5-Methylmaleylacetate. 2-Chloro-5-methylmaleylacetate + NADH + H+ <=> 5-Methylmaleylacetate + NAD+ + Hydrochloric acid (R09223, EC 1.3.1.32). Catalysed by maleylacetate reductase: ACP2YO_03240, ACP2YO_08150, ACP2YO_09640, ACP2YO_29835, ACP2YO_39450.
  5-Methylmaleylacetate <=> 2-Methyl-3-oxoadipate. 5-Methylmaleylacetate + NADH + H+ <=> 2-Methyl-3-oxoadipate + NAD+ (R09224, EC 1.3.1.32). Catalysed by maleylacetate reductase: ACP2YO_03240, ACP2YO_08150, ACP2YO_09640, ACP2YO_29835, ACP2YO_39450.
  (S)-Limonene <=> (4S)-Limonene-1,2-epoxide. (S)-Limonene + NADH + H+ + Oxygen <=> (4S)-Limonene-1,2-epoxide + NAD+ + H2O (R09385, EC 1.14.13.107). Catalysed by limonene 1,2-monooxygenase: ACP2YO_36320, ACP2YO_47490.
  (S)-Limonene <=> (4S)-Limonene-1,2-epoxide. (S)-Limonene + NADPH + Oxygen + H+ <=> (4S)-Limonene-1,2-epoxide + NADP+ + H2O (R09389, EC 1.14.13.107). Catalysed by limonene 1,2-monooxygenase: ACP2YO_36320, ACP2YO_47490.
  (R)-Limonene <=> Limonene-1,2-epoxide. (R)-Limonene + NADPH + Oxygen + H+ <=> Limonene-1,2-epoxide + NADP+ + H2O (R09393, EC 1.14.13.107). Catalysed by limonene 1,2-monooxygenase: ACP2YO_36320, ACP2YO_47490.
  1D-chiro-Inositol <=> 1-Keto-D-chiro-inositol. 1D-chiro-Inositol + NAD+ <=> 1-Keto-D-chiro-inositol + NADH + H+ (R09951, EC 1.1.1.369). Catalysed by myo-inositol 2-dehydrogenase / D-chiro-inositol 1-dehydrogenase: ACP2YO_46215.
  Links beta-Citronellol and (R)-(+)-Citronellal. beta-Citronellol + NAD+ <=> (R)-(+)-Citronellal + NADH + H+ (R10125, EC 1.1.1.-). Catalysed by citronellol/citronellal dehydrogenase: ACP2YO_27215; citronellol/citronellal dehydrogenase: ACP2YO_01425.
  Links (-)-Citronellol and (S)-(-)-Citronellal. (-)-Citronellol + NAD+ <=> (S)-(-)-Citronellal + NADH + H+ (R10126, EC 1.1.1.-). Catalysed by citronellol/citronellal dehydrogenase: ACP2YO_27215; citronellol/citronellal dehydrogenase: ACP2YO_01425.
  Methanesulfonic acid <=> Sulfite. Methanesulfonic acid + Reduced FMN + Oxygen <=> FMN + Sulfite + H2O + Formaldehyde (R10206, EC 1.14.14.34, 1.14.14.5). Catalysed by FMN reductase: ACP2YO_42415; alkanesulfonate monooxygenase: ssuD (ACP2YO_07175), ACP2YO_12340, ACP2YO_32985, ACP2YO_47570.
  4-Hydroxy-3-methylbenzaldehyde <=> 4-Hydroxy-3-methylbenzoate. 4-Hydroxy-3-methylbenzaldehyde + NADP+ + H2O <=> 4-Hydroxy-3-methylbenzoate + NADPH + H+ (R11195, EC 1.2.1.96). Catalysed by 4-hydroxybenzaldehyde dehydrogenase (NADP+): ACP2YO_41690.
  2,6-Dihydroxybenzoate <=> Resorcinol. 2,6-Dihydroxybenzoate <=> Resorcinol + CO2 (R11353, EC 4.1.1.103). Catalysed by gamma-resorcylate decarboxylase: ACP2YO_08165.
  Oxamate <=> Ammonia + Oxalate. Oxamate + H2O <=> Oxalate + Ammonia (R11617, EC 3.5.1.126). Catalysed by oxamate amidohydrolase: ACP2YO_29225.
  3,24-Dioxocholest-4-en-26-oyl-CoA <=> 3-Oxochol-4-en-24-oyl-CoA. 3,24-Dioxocholest-4-en-26-oyl-CoA + CoA <=> 3-Oxochol-4-en-24-oyl-CoA + Propanoyl-CoA (R13467, EC 2.3.1.16). Catalysed by acetyl-CoA acyltransferase: ACP2YO_07020, ACP2YO_29850, ACP2YO_45905.
  3,22-Dioxochol-4-en-24-oyl-CoA <=> 3-Oxopregnene-20-carboxyl-CoA. 3,22-Dioxochol-4-en-24-oyl-CoA + CoA <=> 3-Oxopregnene-20-carboxyl-CoA + Acetyl-CoA (R13471, EC 2.3.1.16). Catalysed by acetyl-CoA acyltransferase: ACP2YO_07020, ACP2YO_29850, ACP2YO_45905.
  3-[(3aS,4S,5R,7aS)-5-Hydroxy-7a-methyl-1-oxooctahydro-1H-inden-4-yl]-3-oxopropanoyl-CoA <=> (3aS,4S,5R,7aS)-5-Hydroxy-7a-methyl-1-oxooctahydro-1H-indene-4-carboxyl-CoA + Acetyl-CoA. 3-[(3aS,4S,5R,7aS)-5-Hydroxy-7a-methyl-1-oxooctahydro-1H-inden-4-yl]-3-oxopropanoyl-CoA + CoA <=> (3aS,4S,5R,7aS)-5-Hydroxy-7a-methyl-1-oxooctahydro-1H-indene-4-carboxyl-CoA + Acetyl-CoA (R13479, EC 2.3.1.16). Catalysed by acetyl-CoA acyltransferase: ACP2YO_07020, ACP2YO_29850, ACP2YO_45905.
  9-Carboxy-6-methyl-3,7-dioxononanoyl-CoA <=> 7-Carboxy-4-methyl-5-oxoheptanoyl-CoA. 9-Carboxy-6-methyl-3,7-dioxononanoyl-CoA + CoA <=> 7-Carboxy-4-methyl-5-oxoheptanoyl-CoA + Acetyl-CoA (R13483, EC 2.3.1.16). Catalysed by acetyl-CoA acyltransferase: ACP2YO_07020, ACP2YO_29850, ACP2YO_45905.

Other genes on the map
  ACP2YO_02910: CaiB/BaiF CoA transferase family protein [K01796; EC 5.1.99.4]
  ACP2YO_21445: CaiB/BaiF CoA transferase family protein [K01796; EC 5.1.99.4]
  ACP2YO_29945: RbsD/FucU family protein [K02431; EC 5.1.3.29]
  ACP2YO_09585: 2Fe-2S iron-sulfur cluster-binding protein [K04755]
  ACP2YO_13410: 2Fe-2S iron-sulfur cluster-binding protein [K04755]
  ACP2YO_16585: 2Fe-2S iron-sulfur cluster-binding protein [K04755]
  sfnG (ACP2YO_12370): (GenBank) dimethylsulfone monooxygenase SfnG [K17228; EC 1.14.14.35]
  ACP2YO_39395: enoyl-CoA hydratase [K28232; EC 4.2.1.-]

The pathway described above: Microbial metabolism in diverse environments - Bradyrhizobium genosp. P
KEGG pathway bgep01120

Modules complete in this genome
  Pentose phosphate pathway (Pentose phosphate cycle) (M00004)
  Pentose phosphate pathway, oxidative phase, glucose-6P => ribulose-5P (M00006)
  Pentose phosphate pathway, non-oxidative phase, fructose-6P => ribose-5P (M00007)
  Assimilatory sulfate reduction, sulfate => H2S (M00176)
  Assimilatory nitrate reduction, nitrate => ammonia (M00531)
  Sulfur oxidation, SOX system, thiosulfate => sulfate (M00595)
  CAM (Crassulacean acid metabolism), dark (M00168)
  Reductive pentose phosphate cycle (Calvin cycle) (M00165)
  CAM (Crassulacean acid metabolism), light (M00169)
  Nitrogen fixation, nitrogen => ammonia (M00175)
  Methylcitrate cycle (M00982)
  Sulfur reduction, sulfur => sulfide (M00986)
